1196166.3 (emmamglass/PATHGENN): Styrene degradation
Organism: Listeria monocytogenes serotype 1/2a str. 10-0813
3 reactions and 7 genes.
The model file names no subsystems; reactions are grouped by the subsystem or pathway that their identifiers have in BiGG, VMH, KEGG or MetaCyc, so a group may be only a fragment of its pathway.
The model names genes by KEGG entries, such as vei:Veis_0353. These are probably homologs, not this organism's own genes.

1. Acrylamidase (rxn38278_c), EC 3.5.1.4
   Acrylamide + H2O → Acrylate + NH3  (cytosol)
   Genes: vei:Veis_0353 or lmt:LMRG_02147 or lmo:lmo0849 or lagg:B0E33_10030 or fbt:D770_25305

2. rxn03798 (rxn03798_c), EC 2.8.3.1
   Acetate + Lactoyl-CoA ⇌ Acetyl-CoA + L-Lactate  (cytosol)
   Genes: lmt:LMRG_01660

3. rxn03704 (rxn03704_c), EC 1.13.11.2
   3-Vinylcatechol + O2 → 2-Hydroxy-6-oxoocta-2,4,7-trienoate + H+  (cytosol)
   Genes: lmt:LMRG_00333